Streptomycin biosynthesis in Lactobacillus gasseri
Subsystem of Lactobacillus gasseri strain 4M13 (Tjmoutinho/Lactobacillus), a genome-scale metabolic model of Lactobacillus gasseri. It holds 5 reactions and 6 genes.
The model file names no subsystems; reactions are grouped by the subsystem or pathway that their identifiers have in BiGG, VMH, KEGG or MetaCyc, so a group may be only a fragment of its pathway.

reaction | equation | compartment | EC | gene rule | PMID
rxn01675_c: dTTP:alpha-D-glucose-1-phosphate thymidylyltransferase | Glucose-1-phosphate + TTP <=> PPi + dTDPglucose | cytosol | 2.7.7.24 | 1596__SBML_DOT6SBML_DOT__peg_._1695 | -
rxn01997_c: dTDPglucose 4,6-hydro-lyase | dTDPglucose => H2O + dTDP-4-oxo-6-deoxy-D-glucose | cytosol | 4.2.1.46 | 1596__SBML_DOT6SBML_DOT__peg_._1694 | -
rxn02000_c: dTDP-4-dehydro-6-deoxy-D-glucose 3,5-epimerase | dTDP-4-oxo-6-deoxy-D-glucose <=> dTDP-4-oxo-L-rhamnose | cytosol | 5.1.3.13 | 1596__SBML_DOT6SBML_DOT__peg_._1696 | -
rxn02003_c: dTDP-6-deoxy-L-mannose:NADP+ 4-oxidoreductase | NADP + dTDP-rhamnose <=> NADPH + H+ + dTDP-4-oxo-L-rhamnose | cytosol | 1.1.1.133 | 1596__SBML_DOT6SBML_DOT__peg_._1697 or 1596__SBML_DOT6SBML_DOT__peg_._1697 | -
rxn01593_c: ATP:streptomycin 6-phosphotransferase | ATP + Streptomycin <=> ADP + Streptomycin 6-phosphate | cytosol | 2.7.1.72 | 1596__SBML_DOT6SBML_DOT__peg_._1000 or 1596__SBML_DOT6SBML_DOT__peg_._1001 | -